Shewanella_oneidensis_MR-1_SEED_model (yw595/SEED): Tyrosine metabolism
Organism: Shewanella oneidensis
3 reactions and 3 genes.
The model file names no subsystems; reactions are grouped by the subsystem or pathway that their identifiers have in BiGG, VMH, KEGG or MetaCyc, so a group may be only a fragment of its pathway.

1. Homogentisate:oxygen 1,2-oxidoreductase (decyclizing) (rxn01825), EC 1.13.11.5
   O2 + Homogentisate → H+ + 4-Maleylacetoacetate  (cytosol)
   Genes: peg.1764

2. 4-Maleylacetoacetate cis-trans-isomerase (rxn02276), EC 5.2.1.2
   4-Maleylacetoacetate → Fumarylacetoacetate  (cytosol)
   Genes: peg.1503

3. 4-Fumarylacetoacetate fumarylhydrola (rxn00993), EC 3.7.1.2
   H2O + Fumarylacetoacetate → H+ + Fumarate + Acetoacetate  (cytosol)
   Genes: peg.1502

Genes: peg.1502, peg.1764, peg.1503